One subsystem of AGORA2 Salmonella enterica subsp enterica serovar Enteritidis str 561362 1 1, a genome-scale metabolic model of Salmonella enterica subsp enterica serovar Enteritidis str 561362 1 1, version 2.01: 4 reactions and 4 genes.

1. Adenine Phosphoribosyltransferase, EC 2.4.2.7, 2.4.2.8
   Adenine + 5-Phospho-alpha-D-ribose 1-diphosphate => AMP + Diphosphate  (cytosol)
   Genes: SEEE6211_RS45430

2. Guanine Phosphoribosyltransferase, EC 2.4.2.22, 2.4.2.7, 2.4.2.8
   Guanine + 5-Phospho-alpha-D-ribose 1-diphosphate => GMP + Diphosphate  (cytosol)
   Genes: SEEE6211_RS25985 or SEEE6211_RS46250

3. Hypoxanthine Phosphoribosyltransferase (Hypoxanthine), EC 2.4.2.8
   Hypoxanthine + 5-Phospho-alpha-D-ribose 1-diphosphate => IMP + Diphosphate  (cytosol)
   Genes: SEEE6211_RS25985

4. uracil phosphoribosyltransferase, EC 2.4.2.9
   5-Phospho-alpha-D-ribose 1-diphosphate + uracil => Diphosphate + UMP  (cytosol)
   Genes: SEEE6211_RS31940 and unknown gene

Genes: SEEE6211_RS45430, SEEE6211_RS25985, SEEE6211_RS46250, SEEE6211_RS31940

Subsystem: Nucleotide salvage pathway